One subsystem of bin_48 (msysbio/microbetag), a genome-scale metabolic model of an organism or community that the file does not name: 6 reactions and 4 genes.
The model file names no subsystems; reactions are grouped by the subsystem or pathway that their identifiers have in BiGG, VMH, KEGG or MetaCyc, so a group may be only a fragment of its pathway.

reaction | equation | compartment | EC | gene rule | PMID
Se-Adenosylselenohomocysteine hydrolase | H2O + Se-Adenosylselenohomocysteine → Adenosine + Selenohomocysteine | cytosol | 3.3.1.1 | SCN18_26_2_15_R4_B_scaffold_278_179795_183001__ | -
Se-Adenosylselenohomocysteine hydrolase | H2O + Se-Adenosylselenohomocysteine ⇌ Adenosine + Selenohomocysteine | cytosol | 3.3.1.1 | - | -
Selenate adenylyltransferase | ATP + H+ + Selenate → Adenylylselenate + Diphosphate | cytosol | 2.7.7.4 | SCN18_26_2_15_R4_B_scaffold_114_84641_85546__ or (SCN18_26_2_15_R4_B_scaffold_114_82758_84641__ and SCN18_26_2_15_R4_B_scaffold_114_84641_85546__) | -
Adenylyl-selenate kinase | Adenylylselenate + ATP → 3'-Phosphoadenylylselenate + ADP + H+ | cytosol | 2.7.1.25 | SCN18_26_2_15_R4_B_scaffold_114_82758_84641__ and SCN18_26_2_15_R4_B_scaffold_114_84641_85546__ | -
O3-Acetyl-L-serine acetate-lyase (adding hydrogen sulfide), cytosol | O-Acetyl-L-serine + Selenide → Acetate + Selenocysteine | cytosol | 2.5.1.47 | - | -
Selenocysteine lyase (nadph) | NADPH + Selenocysteine → L-Alanine + NADP+ + Selenide | cytosol | - | SCN18_26_2_15_R4_B_scaffold_34_388303_389547__ | -

Genes: SCN18_26_2_15_R4_B_scaffold_114_82758_84641__, SCN18_26_2_15_R4_B_scaffold_114_84641_85546__, SCN18_26_2_15_R4_B_scaffold_278_179795_183001__, SCN18_26_2_15_R4_B_scaffold_34_388303_389547__

Subsystem: Selenoamino acid metabolism